Pathway: Biosynthesis of amino acids - Photobacterium ganghwense
KEGG pathway pgh01230
Organism: Photobacterium ganghwense (Prokaryotes > Bacteria > other Gammaproteobacteria > Photobacterium)
Derived from the reference map by orthology, which does not show that the pathway is active here.
Only part of this genome's gene assignments is listed here.
Class: Pathway map

Valine/isoleucine biosynthesis, pyruvate => valine / 2-oxobutanoate => isoleucine (module M00019, complete in this genome)
1) Pyruvate => (S)-2-Acetolactate. (S)-2-Acetolactate + CO2 <=> 2 Pyruvate (R00226, EC 2.2.1.6). Catalysed by acetolactate synthase I/II/III large subunit: FH974_13855, FH974_15805; acetolactate synthase I/III small subunit: ilvN (FH974_13850); acetolactate synthase II small subunit: ilvM (FH974_15810).
2) (S)-2-Acetolactate <=> 3-Hydroxy-3-methyl-2-oxobutanoic acid (R05071, EC 1.1.1.86). Catalysed by ketol-acid reductoisomerase: ilvC (FH974_15620).
3) 3-Hydroxy-3-methyl-2-oxobutanoic acid => (R)-2,3-Dihydroxy-3-methylbutanoate. (R)-2,3-Dihydroxy-3-methylbutanoate + NADP+ <=> 3-Hydroxy-3-methyl-2-oxobutanoic acid + NADPH + H+ (R04440, EC 1.1.1.86). Catalysed by ketol-acid reductoisomerase: ilvC.
  Alternative to steps 2-3: (S)-2-Acetolactate => (R)-2,3-Dihydroxy-3-methylbutanoate. (R)-2,3-Dihydroxy-3-methylbutanoate + NADP+ <=> (S)-2-Acetolactate + NADPH + H+ (R04439, EC 1.1.1.86). Catalysed by ketol-acid reductoisomerase: ilvC.
4) (R)-2,3-Dihydroxy-3-methylbutanoate => 3-Methyl-2-oxobutanoic acid. (R)-2,3-Dihydroxy-3-methylbutanoate <=> 3-Methyl-2-oxobutanoic acid + H2O (R04441, EC 4.2.1.9). Catalysed by dihydroxy-acid dehydratase: ilvD (FH974_15820).
5) 3-Methyl-2-oxobutanoic acid <=> L-Valine. L-Valine + 2-Oxoglutarate <=> 3-Methyl-2-oxobutanoic acid + L-Glutamate (R01214, EC 2.6.1.42). Catalysed by branched-chain amino acid aminotransferase: ilvE (FH974_15815).
6) New starting compound: 2-Oxobutanoate => (S)-2-Aceto-2-hydroxybutanoate. Pyruvate + 2-Oxobutanoate <=> (S)-2-Aceto-2-hydroxybutanoate + CO2 (R08648, EC 2.2.1.6). Catalysed by acetolactate synthase I/II/III large subunit: FH974_13855, FH974_15805; acetolactate synthase I/III small subunit: ilvN; acetolactate synthase II small subunit: ilvM.
7) (S)-2-Aceto-2-hydroxybutanoate <=> (R)-3-Hydroxy-3-methyl-2-oxopentanoate (R05069, EC 1.1.1.86). Catalysed by ketol-acid reductoisomerase: ilvC.
8) (R)-3-Hydroxy-3-methyl-2-oxopentanoate => (R)-2,3-Dihydroxy-3-methylpentanoate. (R)-2,3-Dihydroxy-3-methylpentanoate + NADP+ <=> (R)-3-Hydroxy-3-methyl-2-oxopentanoate + NADPH + H+ (R05068, EC 1.1.1.86). Catalysed by ketol-acid reductoisomerase: ilvC.
9) (R)-2,3-Dihydroxy-3-methylpentanoate => (S)-3-Methyl-2-oxopentanoic acid. (R)-2,3-Dihydroxy-3-methylpentanoate <=> (S)-3-Methyl-2-oxopentanoic acid + H2O (R05070, EC 4.2.1.9). Catalysed by dihydroxy-acid dehydratase: ilvD.
10) (S)-3-Methyl-2-oxopentanoic acid <=> L-Isoleucine. L-Isoleucine + 2-Oxoglutarate <=> (S)-3-Methyl-2-oxopentanoic acid + L-Glutamate (R02199, EC 2.6.1.42). Catalysed by branched-chain amino acid aminotransferase: ilvE.

Lysine biosynthesis, succinyl-DAP pathway, aspartate => lysine (module M00016, complete in this genome)
1) L-Aspartate => 4-Phospho-L-aspartate. ATP + L-Aspartate <=> ADP + 4-Phospho-L-aspartate (R00480, EC 2.7.2.4). Catalysed by aspartate kinase: lysC (FH974_01460), FH974_02625, FH974_24520; bifunctional aspartokinase / homoserine dehydrogenase 1: thrA (FH974_13245); bifunctional aspartokinase / homoserine dehydrogenase 2: FH974_00995.
2) 4-Phospho-L-aspartate => L-Aspartate 4-semialdehyde. L-Aspartate 4-semialdehyde + Orthophosphate + NADP+ <=> 4-Phospho-L-aspartate + NADPH + H+ (R02291, EC 1.2.1.11). Catalysed by aspartate-semialdehyde dehydrogenase: asd (FH974_10630), FH974_11240.
3) L-Aspartate 4-semialdehyde => (2S,4S)-4-Hydroxy-2,3,4,5-tetrahydrodipicolinate. L-Aspartate 4-semialdehyde + Pyruvate <=> (2S,4S)-4-Hydroxy-2,3,4,5-tetrahydrodipicolinate + H2O (R10147, EC 4.3.3.7). Catalysed by 4-hydroxy-tetrahydrodipicolinate synthase: dapA (FH974_03465), FH974_09630, dapA (FH974_23615).
4) (2S,4S)-4-Hydroxy-2,3,4,5-tetrahydrodipicolinate => 2,3,4,5-Tetrahydrodipicolinate. 2,3,4,5-Tetrahydrodipicolinate + NAD+ + H2O <=> (2S,4S)-4-Hydroxy-2,3,4,5-tetrahydrodipicolinate + NADH + H+ (R04198, EC 1.17.1.8). Catalysed by 4-hydroxy-tetrahydrodipicolinate reductase: dapB (FH974_13030). Alternatively: 2,3,4,5-Tetrahydrodipicolinate + NADP+ + H2O <=> (2S,4S)-4-Hydroxy-2,3,4,5-tetrahydrodipicolinate + NADPH + H+ (R04199, EC 1.17.1.8). Catalysed by 4-hydroxy-tetrahydrodipicolinate reductase: dapB.
5) 2,3,4,5-Tetrahydrodipicolinate => N-Succinyl-2-L-amino-6-oxoheptanedioate. Succinyl-CoA + 2,3,4,5-Tetrahydrodipicolinate + H2O <=> CoA + N-Succinyl-2-L-amino-6-oxoheptanedioate (R04365, EC 2.3.1.117). Catalysed by 2,3,4,5-tetrahydropyridine-2,6-dicarboxylate N-succinyltransferase: dapD (FH974_02890).
6) N-Succinyl-2-L-amino-6-oxoheptanedioate => N-Succinyl-LL-2,6-diaminoheptanedioate. N-Succinyl-LL-2,6-diaminoheptanedioate + 2-Oxoglutarate <=> N-Succinyl-2-L-amino-6-oxoheptanedioate + L-Glutamate (R04475, EC 2.6.1.17). Catalysed by acetylornithine/N-succinyldiaminopimelate aminotransferase: FH974_01130.
7) N-Succinyl-LL-2,6-diaminoheptanedioate => LL-2,6-Diaminoheptanedioate. N-Succinyl-LL-2,6-diaminoheptanedioate + H2O <=> Succinate + LL-2,6-Diaminoheptanedioate (R02734, EC 3.5.1.18). Catalysed by succinyl-diaminopimelate desuccinylase: FH974_04045, dapE (FH974_11975).
8) LL-2,6-Diaminoheptanedioate <=> meso-2,6-Diaminoheptanedioate (R02735, EC 5.1.1.7). Catalysed by diaminopimelate epimerase: dapF (FH974_15470).
9) meso-2,6-Diaminoheptanedioate => L-Lysine. meso-2,6-Diaminoheptanedioate <=> L-Lysine + CO2 (R00451, EC 4.1.1.20). Catalysed by diaminopimelate decarboxylase: lysA (FH974_15475).

Methionine biosynthesis, aspartate => homoserine => methionine (module M00017, complete in this genome)
1) L-Aspartate => 4-Phospho-L-aspartate. Reaction R00480 (lysC, FH974_02625, FH974_24520, thrA, FH974_00995), as in step 1 of module M00016.
2) 4-Phospho-L-aspartate => L-Aspartate 4-semialdehyde. Reaction R02291 (asd, FH974_11240), as in step 2 of module M00016.
3) L-Aspartate 4-semialdehyde => L-Homoserine. L-Homoserine + NAD+ <=> L-Aspartate 4-semialdehyde + NADH + H+ (R01773, EC 1.1.1.3). Catalysed by bifunctional aspartokinase / homoserine dehydrogenase 1: thrA; bifunctional aspartokinase / homoserine dehydrogenase 2: FH974_00995. Alternatively: L-Homoserine + NADP+ <=> L-Aspartate 4-semialdehyde + NADPH + H+ (R01775, EC 1.1.1.3). Catalysed by bifunctional aspartokinase / homoserine dehydrogenase 1: thrA; bifunctional aspartokinase / homoserine dehydrogenase 2: FH974_00995.
4) L-Homoserine => O-Succinyl-L-homoserine. Succinyl-CoA + L-Homoserine <=> CoA + O-Succinyl-L-homoserine (R01777, EC 2.3.1.46). Catalysed by homoserine O-succinyltransferase/O-acetyltransferase: metA (FH974_01445).
5) O-Succinyl-L-homoserine => L-Cystathionine. O-Succinyl-L-homoserine + L-Cysteine <=> L-Cystathionine + Succinate (R03260, EC 2.5.1.48). Catalysed by cystathionine gamma-synthase: FH974_00990.
6) From the product of step 3: L-Homoserine => O-Phospho-L-homoserine. ATP + L-Homoserine <=> ADP + O-Phospho-L-homoserine (R01771, EC 2.7.1.39). Catalysed by homoserine kinase: thrB (FH974_13240).
7) O-Phospho-L-homoserine => L-Cystathionine. Reaction R13363.
8) L-Cystathionine => L-Homocysteine. L-Cystathionine + H2O <=> L-Homocysteine + Ammonia + Pyruvate (R01286, EC 4.4.1.13). Catalysed by cysteine-S-conjugate beta-lyase: FH974_17225; cysteine-S-conjugate beta-lyase: FH974_05020.
9) L-Homocysteine => L-Methionine. 5-Methyltetrahydrofolate + L-Homocysteine <=> Tetrahydrofolate + L-Methionine (R00946, EC 2.1.1.13). Catalysed by 5-methyltetrahydrofolate--homocysteine methyltransferase: metH (FH974_01455). Alternatively: 5-Methyltetrahydropteroyltri-L-glutamate + L-Homocysteine <=> Tetrahydropteroyltri-L-glutamate + L-Methionine (R04405, EC 2.1.1.14). Catalysed by 5-methyltetrahydropteroyltriglutamate--homocysteine methyltransferase: metE (FH974_06525), FH974_23445.

Histidine biosynthesis, PRPP => histidine (module M00026, complete in this genome)
1) 5-Phospho-alpha-D-ribose 1-diphosphate => 1-(5-Phospho-D-ribosyl)-ATP. 1-(5-Phospho-D-ribosyl)-ATP + Diphosphate <=> ATP + 5-Phospho-alpha-D-ribose 1-diphosphate (R01071, EC 2.4.2.17). Catalysed by ATP phosphoribosyltransferase: hisG (FH974_04955).
2) 1-(5-Phospho-D-ribosyl)-ATP => Phosphoribosyl-AMP. 1-(5-Phospho-D-ribosyl)-ATP + H2O <=> Phosphoribosyl-AMP + Diphosphate (R04035, EC 3.6.1.31). Catalysed by phosphoribosyl-AMP cyclohydrolase / phosphoribosyl-ATP pyrophosphohydrolase: FH974_04920.
3) Phosphoribosyl-AMP => 5-(5-Phospho-D-ribosylaminoformimino)-1-(5-phosphoribosyl)-imidazole-4-carboxamide. Phosphoribosyl-AMP + H2O <=> 5-(5-Phospho-D-ribosylaminoformimino)-1-(5-phosphoribosyl)-imidazole-4-carboxamide (R04037, EC 3.5.4.19). Catalysed by phosphoribosyl-AMP cyclohydrolase / phosphoribosyl-ATP pyrophosphohydrolase: FH974_04920.
4) 5-(5-Phospho-D-ribosylaminoformimino)-1-(5-phosphoribosyl)-imidazole-4-carboxamide <=> N-(5'-Phospho-D-1'-ribulosylformimino)-5-amino-1-(5''-phospho-D-ribosyl)-4-imidazolecarboxamide (R04640, EC 5.3.1.16). Catalysed by phosphoribosylformimino-5-aminoimidazole carboxamide ribotide isomerase: hisA (FH974_04930).
5) N-(5'-Phospho-D-1'-ribulosylformimino)-5-amino-1-(5''-phospho-D-ribosyl)-4-imidazolecarboxamide => D-erythro-1-(Imidazol-4-yl)glycerol 3-phosphate. N-(5'-Phospho-D-1'-ribulosylformimino)-5-amino-1-(5''-phospho-D-ribosyl)-4-imidazolecarboxamide + L-Glutamine <=> D-erythro-1-(Imidazol-4-yl)glycerol 3-phosphate + 1-(5'-Phosphoribosyl)-5-amino-4-imidazolecarboxamide + L-Glutamate (R04558, EC 4.3.2.10). Catalysed by imidazole glycerol-phosphate synthase subunit HisF: hisF (FH974_04925); imidazole glycerol-phosphate synthase subunit HisH: hisH (FH974_04935).
6) D-erythro-1-(Imidazol-4-yl)glycerol 3-phosphate => 3-(Imidazol-4-yl)-2-oxopropyl phosphate. D-erythro-1-(Imidazol-4-yl)glycerol 3-phosphate <=> 3-(Imidazol-4-yl)-2-oxopropyl phosphate + H2O (R03457, EC 4.2.1.19). Catalysed by imidazoleglycerol-phosphate dehydratase / histidinol-phosphatase: hisB (FH974_04940).
7) 3-(Imidazol-4-yl)-2-oxopropyl phosphate => L-Histidinol phosphate. L-Histidinol phosphate + 2-Oxoglutarate <=> 3-(Imidazol-4-yl)-2-oxopropyl phosphate + L-Glutamate (R03243, EC 2.6.1.9). Catalysed by histidinol-phosphate aminotransferase: FH974_04945, hisC (FH974_16760).
8) L-Histidinol phosphate => L-Histidinol. L-Histidinol phosphate + H2O <=> L-Histidinol + Orthophosphate (R03013, EC 3.1.3.15). Catalysed by imidazoleglycerol-phosphate dehydratase / histidinol-phosphatase: hisB; histidinol-phosphatase: FH974_18850.
9) L-Histidinol => L-Histidinal. L-Histidinol + NAD+ <=> L-Histidinal + NADH + H+ (R03012, EC 1.1.1.23). Catalysed by histidinol dehydrogenase: hisD (FH974_04950).
10) L-Histidinal => L-Histidine. L-Histidinal + H2O + NAD+ <=> L-Histidine + NADH + H+ (R01163, EC 1.1.1.23). Catalysed by histidinol dehydrogenase: hisD.

Shikimate pathway, phosphoenolpyruvate + erythrose-4P => chorismate (module M00022, complete in this genome)
1) Phosphoenolpyruvate + D-Erythrose 4-phosphate => 2-Dehydro-3-deoxy-D-arabino-heptonate 7-phosphate. Phosphoenolpyruvate + D-Erythrose 4-phosphate + H2O <=> 2-Dehydro-3-deoxy-D-arabino-heptonate 7-phosphate + Orthophosphate (R01826, EC 2.5.1.54). Catalysed by 3-deoxy-7-phosphoheptulonate synthase: FH974_02805, FH974_08615, FH974_12575, aroG (FH974_20015); 3-deoxy-7-phosphoheptulonate synthase: FH974_05340.
2) 2-Dehydro-3-deoxy-D-arabino-heptonate 7-phosphate => 3-Dehydroquinate. 2-Dehydro-3-deoxy-D-arabino-heptonate 7-phosphate <=> 3-Dehydroquinate + Orthophosphate (R03083, EC 4.2.3.4). Catalysed by 3-dehydroquinate synthase: aroB (FH974_01090).
3) 3-Dehydroquinate => 3-Dehydroshikimate. 3-Dehydroquinate <=> 3-Dehydroshikimate + H2O (R03084, EC 4.2.1.10). Catalysed by 3-dehydroquinate dehydratase II: aroQ (FH974_14835).
4) 3-Dehydroshikimate => Shikimate. Shikimate + NADP+ <=> 3-Dehydroshikimate + NADPH + H+ (R02413, EC 1.1.1.25). Catalysed by shikimate dehydrogenase: aroE (FH974_15690).
5) Shikimate => Shikimate 3-phosphate. ATP + Shikimate <=> ADP + Shikimate 3-phosphate (R02412, EC 2.7.1.71). Catalysed by shikimate kinase: aroK (FH974_01085).
6) Shikimate 3-phosphate => 5-O-(1-Carboxyvinyl)-3-phosphoshikimate. Phosphoenolpyruvate + Shikimate 3-phosphate <=> Orthophosphate + 5-O-(1-Carboxyvinyl)-3-phosphoshikimate (R03460, EC 2.5.1.19). Catalysed by 3-phosphoshikimate 1-carboxyvinyltransferase: aroA (FH974_05485).
7) 5-O-(1-Carboxyvinyl)-3-phosphoshikimate => Chorismate. 5-O-(1-Carboxyvinyl)-3-phosphoshikimate <=> Chorismate + Orthophosphate (R01714, EC 4.2.3.5). Catalysed by chorismate synthase: aroC (FH974_04180).

Tryptophan biosynthesis, chorismate => tryptophan (module M00023, complete in this genome)
1) Chorismate => Anthranilate. Chorismate + Ammonia <=> Anthranilate + Pyruvate + H2O (R00985, EC 4.1.3.27). Catalysed by anthranilate synthase component I: FH974_05335; anthranilate synthase component II: FH974_05330. Alternatively: Chorismate + L-Glutamine <=> Anthranilate + Pyruvate + L-Glutamate (R00986, EC 4.1.3.27). Catalysed by anthranilate synthase component I: FH974_05335; anthranilate synthase component II: FH974_05330.
2) Anthranilate => N-(5-Phospho-D-ribosyl)anthranilate. N-(5-Phospho-D-ribosyl)anthranilate + Diphosphate <=> Anthranilate + 5-Phospho-alpha-D-ribose 1-diphosphate (R01073, EC 2.4.2.18). Catalysed by anthranilate phosphoribosyltransferase: trpD (FH974_05325).
3) N-(5-Phospho-D-ribosyl)anthranilate <=> 1-(2-Carboxyphenylamino)-1-deoxy-D-ribulose 5-phosphate (R03509, EC 5.3.1.24). Catalysed by indole-3-glycerol phosphate synthase / phosphoribosylanthranilate isomerase: trpCF (FH974_05320).
4) 1-(2-Carboxyphenylamino)-1-deoxy-D-ribulose 5-phosphate => Indoleglycerol phosphate. 1-(2-Carboxyphenylamino)-1-deoxy-D-ribulose 5-phosphate <=> Indoleglycerol phosphate + CO2 + H2O (R03508, EC 4.1.1.48). Catalysed by indole-3-glycerol phosphate synthase / phosphoribosylanthranilate isomerase: trpCF.
5) Indoleglycerol phosphate => L-Tryptophan. L-Serine + Indoleglycerol phosphate <=> L-Tryptophan + D-Glyceraldehyde 3-phosphate + H2O (R02722, EC 4.2.1.20). Catalysed by tryptophan synthase alpha chain: trpA (FH974_05310); tryptophan synthase beta chain: trpB (FH974_05315).

Glycolysis, core module involving three-carbon compounds (module M00002, complete in this genome)
1) Glycerone phosphate <=> D-Glyceraldehyde 3-phosphate. D-Glyceraldehyde 3-phosphate <=> Glycerone phosphate (R01015, EC 5.3.1.1). Catalysed by triosephosphate isomerase (TIM): tpiA (FH974_00895).
2) D-Glyceraldehyde 3-phosphate <=> 3-Phospho-D-glyceroyl phosphate. D-Glyceraldehyde 3-phosphate + Orthophosphate + NAD+ <=> 3-Phospho-D-glyceroyl phosphate + NADH + H+ (R01061, EC 1.2.1.12). Catalysed by glyceraldehyde 3-phosphate dehydrogenase (phosphorylating): FH974_08935, gap (FH974_10760).
3) 3-Phospho-D-glyceroyl phosphate <=> 3-Phospho-D-glycerate. ATP + 3-Phospho-D-glycerate <=> ADP + 3-Phospho-D-glyceroyl phosphate (R01512, EC 2.7.2.3). Catalysed by phosphoglycerate kinase: FH974_02340.
4) 3-Phospho-D-glycerate <=> 2-Phospho-D-glycerate. 2-Phospho-D-glycerate <=> 3-Phospho-D-glycerate (R01518, EC 5.4.2.12). Catalysed by 2,3-bisphosphoglycerate-independent phosphoglycerate mutase: gpmM (FH974_00845).
5) 2-Phospho-D-glycerate <=> Phosphoenolpyruvate. 2-Phospho-D-glycerate <=> Phosphoenolpyruvate + H2O (R00658, EC 4.2.1.11). Catalysed by enolase 1/2/3: eno (FH974_02555).
6) Phosphoenolpyruvate => Pyruvate. ATP + Pyruvate <=> ADP + Phosphoenolpyruvate (R00200, EC 2.7.1.40). Catalysed by pyruvate kinase: pyk (FH974_10365), pykF (FH974_13840).

Pentose phosphate pathway, non-oxidative phase, fructose-6P => ribose-5P (module M00007, complete in this genome)
1) D-Fructose 6-phosphate + D-Glyceraldehyde 3-phosphate <=> D-Erythrose 4-phosphate + D-Xylulose 5-phosphate (R01067, EC 2.2.1.1). Catalysed by transketolase: tkt (FH974_02330), tkt (FH974_16255).
2) D-Erythrose 4-phosphate + D-Fructose 6-phosphate <=> Sedoheptulose 7-phosphate + D-Glyceraldehyde 3-phosphate. Sedoheptulose 7-phosphate + D-Glyceraldehyde 3-phosphate <=> D-Erythrose 4-phosphate + D-Fructose 6-phosphate (R08575, EC 2.2.1.2). Catalysed by transaldolase: tal (FH974_16260).
3) Sedoheptulose 7-phosphate + D-Glyceraldehyde 3-phosphate <=> D-Ribose 5-phosphate + D-Xylulose 5-phosphate (R01641, EC 2.2.1.1). Catalysed by transketolase: tkt.
4) D-Xylulose 5-phosphate <=> D-Ribulose 5-phosphate. D-Ribulose 5-phosphate <=> D-Xylulose 5-phosphate (R01529, EC 5.1.3.1). Catalysed by ribulose-phosphate 3-epimerase: FH974_01110.
5) D-Ribulose 5-phosphate <=> D-Ribose 5-phosphate. D-Ribose 5-phosphate <=> D-Ribulose 5-phosphate (R01056, EC 5.3.1.6). Catalysed by ribose 5-phosphate isomerase A: rpiA (FH974_02380).

Serine biosynthesis, glycerate-3P => serine (module M00020, complete in this genome)
1) 3-Phospho-D-glycerate <=> 3-Phosphonooxypyruvate. 3-Phospho-D-glycerate + NAD+ <=> 3-Phosphonooxypyruvate + NADH + H+ (R01513, EC 1.1.1.95). Catalysed by D-3-phosphoglycerate dehydrogenase / 2-oxoglutarate reductase: serA (FH974_02375), FH974_22495.
2) 3-Phosphonooxypyruvate <=> O-Phospho-L-serine. O-Phospho-L-serine + 2-Oxoglutarate <=> 3-Phosphonooxypyruvate + L-Glutamate (R04173, EC 2.6.1.52). Catalysed by phosphoserine aminotransferase: serC (FH974_05475).
3) O-Phospho-L-serine => L-Serine. O-Phospho-L-serine + H2O <=> L-Serine + Orthophosphate (R00582, EC 3.1.3.3). Catalysed by phosphoserine phosphatase: serB (FH974_12825).

Phenylalanine biosynthesis, chorismate => phenylpyruvate => phenylalanine (module M00024, complete in this genome)
1) Chorismate <=> Prephenate (R01715, EC 5.4.99.5). Catalysed by chorismate mutase / prephenate dehydratase: pheA (FH974_02815); chorismate mutase / prephenate dehydrogenase: tyrA (FH974_02810).
2) Prephenate => Phenylpyruvate. Prephenate <=> Phenylpyruvate + H2O + CO2 (R01373, EC 4.2.1.51, 4.2.1.91). Catalysed by cyclohexadienyl dehydratase: FH974_07260; chorismate mutase / prephenate dehydratase: pheA.
3) Phenylpyruvate => L-Phenylalanine. L-Phenylalanine + 2-Oxoglutarate <=> Phenylpyruvate + L-Glutamate (R00694, EC 2.6.1.1, 2.6.1.57, 2.6.1.9). Catalysed by aspartate aminotransferase: FH974_21965; histidinol-phosphate aminotransferase: FH974_04945, hisC; aromatic-amino-acid transaminase: FH974_09955.

Tyrosine biosynthesis, chorismate => HPP => tyrosine (module M00025, complete in this genome)
1) Chorismate => Prephenate. Reaction R01715 (pheA, tyrA), as in step 1 of module M00024.
2) Prephenate => 3-(4-Hydroxyphenyl)pyruvate. Prephenate + NAD+ <=> 3-(4-Hydroxyphenyl)pyruvate + CO2 + NADH + H+ (R01728, EC 1.3.1.12). Catalysed by chorismate mutase / prephenate dehydrogenase: tyrA.
3) 3-(4-Hydroxyphenyl)pyruvate => L-Tyrosine. L-Tyrosine + 2-Oxoglutarate <=> 3-(4-Hydroxyphenyl)pyruvate + L-Glutamate (R00734, EC 2.6.1.1, 2.6.1.57, 2.6.1.9). Catalysed by aspartate aminotransferase: FH974_21965; histidinol-phosphate aminotransferase: FH974_04945, hisC; aromatic-amino-acid transaminase: FH974_09955.

Citrate cycle, first carbon oxidation, oxaloacetate => 2-oxoglutarate (module M00010, complete in this genome)
1) Oxaloacetate + Acetyl-CoA => Citrate. Citrate + CoA <=> Acetyl-CoA + H2O + Oxaloacetate (R00351, EC 2.3.3.1, 2.3.3.5). Catalysed by citrate synthase: FH974_04700; 2-methylcitrate synthase: prpC (FH974_06115), prpC (FH974_18245).
2) Citrate => Isocitrate. Citrate <=> cis-Aconitate + H2O (R01325, EC 4.2.1.3). Catalysed by aconitate hydratase: acnA (FH974_19995), acnA (FH974_25935); aconitate hydratase 2 / 2-methylisocitrate dehydratase: acnB (FH974_01965). Then: Isocitrate <=> cis-Aconitate + H2O (R01900, EC 4.2.1.3). Catalysed by aconitate hydratase: acnA; aconitate hydratase 2 / 2-methylisocitrate dehydratase: acnB. Alternatively: Citrate <=> Isocitrate (R01324, EC 4.2.1.3). Catalysed by aconitate hydratase: acnA; aconitate hydratase 2 / 2-methylisocitrate dehydratase: acnB.
3) Isocitrate => 2-Oxoglutarate. Isocitrate + NADP+ <=> Oxalosuccinate + NADPH + H+ (R01899, EC 1.1.1.42). Catalysed by isocitrate dehydrogenase: icd (FH974_10420). Then: Oxalosuccinate <=> 2-Oxoglutarate + CO2 (R00268, EC 1.1.1.42). Catalysed by isocitrate dehydrogenase: icd. Alternatively: Isocitrate + NADP+ <=> 2-Oxoglutarate + CO2 + NADPH + H+ (R00267, EC 1.1.1.42). Catalysed by isocitrate dehydrogenase: icd.

Proline biosynthesis, glutamate => proline (module M00015, complete in this genome)
1) L-Glutamate => L-Glutamyl 5-phosphate. ATP + L-Glutamate <=> ADP + L-Glutamyl 5-phosphate (R00239, EC 2.7.2.11). Catalysed by glutamate 5-kinase: proB (FH974_11995).
2) L-Glutamyl 5-phosphate => L-Glutamate 5-semialdehyde. L-Glutamate 5-semialdehyde + Orthophosphate + NADP+ <=> L-Glutamyl 5-phosphate + NADPH + H+ (R03313, EC 1.2.1.41). Catalysed by glutamate-5-semialdehyde dehydrogenase: FH974_11990.
3) L-Glutamate 5-semialdehyde => (S)-1-Pyrroline-5-carboxylate. L-Glutamate 5-semialdehyde <=> (S)-1-Pyrroline-5-carboxylate + H2O (R03314). Non-enzymatic.
4) (S)-1-Pyrroline-5-carboxylate => L-Proline. L-Proline + NADP+ <=> (S)-1-Pyrroline-5-carboxylate + NADPH + H+ (R01251, EC 1.5.1.2). Catalysed by pyrroline-5-carboxylate reductase: FH974_02270.

Arginine biosynthesis, ornithine => arginine (module M00844, complete in this genome)
1) Carbamoyl phosphate + L-Ornithine => L-Citrulline. Carbamoyl phosphate + L-Ornithine <=> Orthophosphate + L-Citrulline (R01398, EC 2.1.3.3). Catalysed by ornithine carbamoyltransferase: FH974_13600.
2) L-Citrulline + L-Aspartate => N-(L-Arginino)succinate. ATP + L-Citrulline + L-Aspartate <=> AMP + Diphosphate + N-(L-Arginino)succinate (R01954, EC 6.3.4.5). Catalysed by argininosuccinate synthase: FH974_01025.
3) N-(L-Arginino)succinate => L-Arginine + Fumarate. N-(L-Arginino)succinate <=> Fumarate + L-Arginine (R01086, EC 4.3.2.1). Catalysed by argininosuccinate lyase / amino-acid N-acetyltransferase: argH (FH974_01030).

Cysteine biosynthesis, serine => cysteine (module M00021, complete in this genome)
1) L-Serine => O-Acetyl-L-serine. L-Serine + Acetyl-CoA <=> O-Acetyl-L-serine + CoA (R00586, EC 2.3.1.30). Catalysed by serine O-acetyltransferase: cysE (FH974_00865).
2) O-Acetyl-L-serine + Hydrogen sulfide => L-Cysteine. O-Acetyl-L-serine + Hydrogen sulfide <=> L-Cysteine + Acetate (R00897, EC 2.5.1.47). Catalysed by cysteine synthase: FH974_04255, cysK (FH974_11860), FH974_21815.

Ornithine biosynthesis, glutamate => ornithine (module M00028, partly present)
1) L-Glutamate => N-Acetyl-L-glutamate. Acetyl-CoA + L-Glutamate <=> CoA + N-Acetyl-L-glutamate (R00259, EC 2.3.1.1). Catalysed by argininosuccinate lyase / amino-acid N-acetyltransferase: argH; amino-acid N-acetyltransferase: argA (FH974_02930).
2) N-Acetyl-L-glutamate => N-Acetyl-L-glutamate 5-phosphate. ATP + N-Acetyl-L-glutamate <=> ADP + N-Acetyl-L-glutamate 5-phosphate (R02649, EC 2.7.2.8). Catalysed by acetylglutamate kinase: argB (FH974_01020).
3) N-Acetyl-L-glutamate 5-phosphate => N-Acetyl-L-glutamate 5-semialdehyde. N-Acetyl-L-glutamate 5-semialdehyde + Orthophosphate + NADP+ <=> N-Acetyl-L-glutamate 5-phosphate + NADPH + H+ (R03443, EC 1.2.1.38). Catalysed by N-acetyl-gamma-glutamyl-phosphate reductase: argC (FH974_01015).
4) N-Acetyl-L-glutamate 5-semialdehyde => N-Acetylornithine. N-Acetylornithine + 2-Oxoglutarate <=> N-Acetyl-L-glutamate 5-semialdehyde + L-Glutamate (R02283, EC 2.6.1.11). Catalysed by acetylornithine/N-succinyldiaminopimelate aminotransferase: FH974_01130.
5) N-Acetylornithine => L-Ornithine. Reaction R00669 or R02282.

Cysteine biosynthesis, methionine => cysteine (module M00609, partly present)
1) L-Methionine => S-Adenosyl-L-methionine. Orthophosphate + Diphosphate + S-Adenosyl-L-methionine <=> ATP + L-Methionine + H2O (R00177, EC 2.5.1.6). Catalysed by S-adenosylmethionine synthetase: metK (FH974_02325).
2) S-Adenosyl-L-methionine => S-Adenosyl-L-homocysteine. Reaction R10404.
3) S-Adenosyl-L-homocysteine => S-Ribosyl-L-homocysteine. S-Adenosyl-L-homocysteine + H2O <=> S-Ribosyl-L-homocysteine + Adenine (R00194, EC 3.2.2.9). Catalysed by adenosylhomocysteine nucleosidase: mtnN (FH974_13315).
4) S-Ribosyl-L-homocysteine => L-Homocysteine. S-Ribosyl-L-homocysteine <=> (S)-4,5-Dihydroxypentane-2,3-dione + L-Homocysteine (R01291, EC 4.4.1.21). Catalysed by S-ribosylhomocysteine lyase: luxS (FH974_02745).
5) L-Homocysteine => L-Cystathionine. Reaction R10305.
6) L-Cystathionine => L-Cysteine. L-Cystathionine + H2O <=> L-Cysteine + Ammonia + 2-Oxobutanoate (R01001, EC 4.4.1.1). Catalysed by cystathionine gamma-lyase: FH974_17940.

Isoleucine biosynthesis, pyruvate => 2-oxobutanoate (module M00535, partly present)
1) Pyruvate => (R)-2-Methylmalate. Reaction R07399.
2) (R)-2-Methylmalate => 2-Methylmaleate. (R)-2-Methylmalate <=> 2-Methylmaleate + H2O (R03896, EC 4.2.1.35). Catalysed by 3-isopropylmalate/(R)-2-methylmalate dehydratase large subunit: leuC (FH974_13895); 3-isopropylmalate/(R)-2-methylmalate dehydratase small subunit: leuD (FH974_13900).
3) 2-Methylmaleate => D-erythro-3-Methylmalate. 2-Methylmaleate + H2O <=> D-erythro-3-Methylmalate (R03898, EC 4.2.1.35). Catalysed by 3-isopropylmalate/(R)-2-methylmalate dehydratase large subunit: leuC; 3-isopropylmalate/(R)-2-methylmalate dehydratase small subunit: leuD.
4) D-erythro-3-Methylmalate => 2-Oxobutanoate. 2-Oxobutanoate + CO2 + NADH + H+ <=> D-erythro-3-Methylmalate + NAD+ (R00994, EC 1.1.1.85). Catalysed by 3-isopropylmalate dehydrogenase: leuB (FH974_13890).

Formaldehyde assimilation, ribulose monophosphate pathway (module M00345, partly present)
1) D-Ribulose 5-phosphate + Formaldehyde <=> D-arabino-Hex-3-ulose 6-phosphate. Reaction R05338.
2) D-arabino-Hex-3-ulose 6-phosphate <=> D-Fructose 6-phosphate. Reaction R05339.
3) D-Fructose 6-phosphate <=> D-Fructose 1,6-bisphosphate. ATP + D-Fructose 6-phosphate <=> ADP + D-Fructose 1,6-bisphosphate (R00756, EC 2.7.1.11). Catalysed by 6-phosphofructokinase 1: pfkA (FH974_00890).
4) D-Fructose 1,6-bisphosphate <=> D-Glyceraldehyde 3-phosphate. D-Fructose 1,6-bisphosphate <=> Glycerone phosphate + D-Glyceraldehyde 3-phosphate (R01068, EC 4.1.2.13). Catalysed by fructose-bisphosphate aldolase, class II: fbaA (FH974_02345).

Further reactions
  L-Threonine => 2-Oxobutanoate. L-Threonine <=> 2-Oxobutanoate + Ammonia (R00996, EC 4.3.1.19). Catalysed by threonine dehydratase: ilvA (FH974_15825).
  L-Arginine => L-Ornithine + Urea. L-Arginine + H2O <=> L-Ornithine + Urea (R00551, EC 3.5.3.1). Catalysed by arginase: FH974_24250.
  O-Phospho-L-homoserine => L-Threonine. O-Phospho-L-homoserine + H2O <=> L-Threonine + Orthophosphate (R01466, EC 4.2.3.1). Catalysed by threonine synthase: thrC (FH974_13235).
  Prephenate => L-Arogenate. Oxaloacetate + L-Arogenate <=> L-Aspartate + Prephenate (R01731, EC 2.6.1.57). Catalysed by aromatic-amino-acid transaminase: FH974_09955.
  L-Arogenate => L-Phenylalanine. L-Arogenate <=> L-Phenylalanine + H2O + CO2 (R00691, EC 4.2.1.51, 4.2.1.91). Catalysed by cyclohexadienyl dehydratase: FH974_07260; chorismate mutase / prephenate dehydratase: pheA.
  D-Ribose 5-phosphate => 5-Phospho-alpha-D-ribose 1-diphosphate. ATP + D-Ribose 5-phosphate <=> AMP + 5-Phospho-alpha-D-ribose 1-diphosphate (R01049, EC 2.7.6.1). Catalysed by ribose-phosphate pyrophosphokinase: FH974_03710.
  L-Aspartate 4-semialdehyde => L-2,4-Diaminobutanoate. L-Glutamate + L-Aspartate 4-semialdehyde <=> 2-Oxoglutarate + L-2,4-Diaminobutanoate (R06977, EC 2.6.1.76). Catalysed by diaminobutyrate-2-oxoglutarate transaminase: FH974_09555, ectB (FH974_24510).
  3-Methyl-2-oxobutanoic acid => alpha-Isopropylmalate. alpha-Isopropylmalate + CoA <=> Acetyl-CoA + 3-Methyl-2-oxobutanoic acid + H2O (R01213, EC 2.3.3.13). Catalysed by 2-isopropylmalate synthase: leuA (FH974_13885).
  alpha-Isopropylmalate => (2R,3S)-3-Isopropylmalate. (2R,3S)-3-Isopropylmalate <=> alpha-Isopropylmalate (R10170, EC 4.2.1.33). Catalysed by 3-isopropylmalate/(R)-2-methylmalate dehydratase large subunit: leuC; 3-isopropylmalate/(R)-2-methylmalate dehydratase small subunit: leuD.
  (2R,3S)-3-Isopropylmalate => 4-Methyl-2-oxopentanoate. (2R,3S)-3-Isopropylmalate + NAD+ <=> 4-Methyl-2-oxopentanoate + CO2 + NADH + H+ (R10052, EC 1.1.1.85). Catalysed by 3-isopropylmalate dehydrogenase: leuB.
  L-Aspartate <=> Oxaloacetate. L-Aspartate + 2-Oxoglutarate <=> Oxaloacetate + L-Glutamate (R00355, EC 2.6.1.1). Catalysed by aspartate aminotransferase: FH974_21965.
  L-Aspartate => L-Asparagine. ATP + L-Aspartate + L-Glutamine + H2O <=> AMP + Diphosphate + L-Asparagine + L-Glutamate (R00578, EC 6.3.5.4). Catalysed by asparagine synthase (glutamine-hydrolysing): asnB (FH974_04620), FH974_09810.
  L-Glutamate => L-Glutamine. ATP + L-Glutamate + Ammonia <=> ADP + Orthophosphate + L-Glutamine (R00253, EC 6.3.1.2). Catalysed by glutamine synthetase: glnA (FH974_15320), FH974_17405, FH974_22965.
  L-Glutamine => L-Glutamate. 2 L-Glutamate + NADP+ <=> L-Glutamine + 2-Oxoglutarate + NADPH + H+ (R00114, EC 1.4.1.13). Catalysed by glutamate synthase (NADPH) large chain: gltB (FH974_13295), gltB (FH974_13305); glutamate synthase (NADPH) small chain: FH974_13300, FH974_13310.
  L-Threonine <=> Glycine. L-Threonine <=> Glycine + Acetaldehyde (R00751, EC 4.1.2.48). Catalysed by threonine aldolase: ltaE (FH974_19080).
  Glycine <=> L-Serine. 5,10-Methylenetetrahydrofolate + Glycine + H2O <=> Tetrahydrofolate + L-Serine (R00945, EC 2.1.2.1). Catalysed by glycine hydroxymethyltransferase: FH974_12205, FH974_18955.
  L-Serine => Pyruvate. L-Serine <=> Pyruvate + Ammonia (R00220, EC 4.3.1.17, 4.3.1.19). Catalysed by L-serine dehydratase: FH974_10280, FH974_23950, FH974_25030; threonine dehydratase: ilvA.
  2-Oxoglutarate <=> L-Glutamate. L-Alanine + 2-Oxoglutarate <=> Pyruvate + L-Glutamate (R00258, EC 2.6.1.2). Catalysed by alanine-synthesizing transaminase: FH974_11090.
  (S)-1-Pyrroline-5-carboxylate => L-Proline. L-Proline + NAD+ <=> (S)-1-Pyrroline-5-carboxylate + NADH + H+ (R01248, EC 1.5.1.2). Catalysed by pyrroline-5-carboxylate reductase: FH974_02270.
  O-Phospho-L-serine => L-Cysteine. O-Phospho-L-serine + Hydrogen sulfide <=> L-Cysteine + Orthophosphate (R07274, EC 2.5.1.47). Catalysed by cysteine synthase: FH974_04255, cysK, FH974_21815.
  L-Phenylalanine => L-Tyrosine. Tetrahydrobiopterin + L-Phenylalanine + Oxygen <=> Dihydrobiopterin + L-Tyrosine + H2O (R01795, EC 1.14.16.1). Catalysed by phenylalanine-4-hydroxylase: phhA (FH974_21355).
  L-Histidinol => L-Histidine. L-Histidinol + 2 NAD+ + H2O <=> L-Histidine + 2 NADH + 2 H+ (R01158, EC 1.1.1.23). Catalysed by histidinol dehydrogenase: hisD.
  L-Leucine <=> 4-Methyl-2-oxopentanoate. L-Leucine + 2-Oxoglutarate <=> 4-Methyl-2-oxopentanoate + L-Glutamate (R01090, EC 2.6.1.42). Catalysed by branched-chain amino acid aminotransferase: ilvE.

Modules complete in this genome
  Valine/isoleucine biosynthesis, pyruvate => valine / 2-oxobutanoate => isoleucine (M00019)
  Serine biosynthesis, glycerate-3P => serine (M00020)
  Cysteine biosynthesis, serine => cysteine (M00021)
  Shikimate pathway, phosphoenolpyruvate + erythrose-4P => chorismate (M00022)
  Tryptophan biosynthesis, chorismate => tryptophan (M00023)
  Phenylalanine biosynthesis, chorismate => phenylpyruvate => phenylalanine (M00024)
  Tyrosine biosynthesis, chorismate => HPP => tyrosine (M00025)
  Histidine biosynthesis, PRPP => histidine (M00026)
  Ectoine biosynthesis, aspartate => ectoine (M00033)
  Citrate cycle, first carbon oxidation, oxaloacetate => 2-oxoglutarate (M00010)
  Glycolysis, core module involving three-carbon compounds (M00002)
  PRPP biosynthesis, ribose-5P => PRPP (M00005)
  Pentose phosphate pathway, non-oxidative phase, fructose-6P => ribose-5P (M00007)
  Proline biosynthesis, glutamate => proline (M00015)
  Lysine biosynthesis, succinyl-DAP pathway, aspartate => lysine (M00016)
  Methionine biosynthesis, aspartate => homoserine => methionine (M00017)
  Threonine biosynthesis, aspartate => homoserine => threonine (M00018)
  Isoleucine biosynthesis, threonine => 2-oxobutanoate => isoleucine (M00570)
  Leucine biosynthesis, 2-oxoisovalerate => 2-oxoisocaproate (M00432)
  Arginine biosynthesis, ornithine => arginine (M00844)
